Path2Models BMID000000140736: Inositol phosphate metabolism
Organism: Sphingobium chlorophenolicum L-1
7 reactions and 9 genes.
The model assigns no subsystems; reactions are grouped by the KEGG pathway of their KEGG reaction, so a group may be only a fragment of its pathway. Arrows are two-way because the pipeline did not curate directions.

reaction | equation | compartment | EC | gene rule | PMID
MNXR5115_i: D-glyceraldehyde-3-phosphate aldose-ketose-isomerase | glycerone phosphate <=> D-glyceraldehyde 3-phosphate | intracellular | 5.3.1.1 | Sphch_1261 or MetaCyc_GJJA_1287_MONOMER | -
MNXR3547_i: 1D-myo-Inositol 4-phosphate phosphohydrolase | H2O + 1D-myo-inositol 4-phosphate(2-) <=> myo-inositol + phosphate | intracellular | 3.1.3.25 | Sphch_1187 or Sphch_2081 | -
MNXR3546_i: 1D-myo-Inositol 3-phosphate phosphohydrolase | H2O + 1D-myo-inositol 3-phosphate(2-) <=> myo-inositol + phosphate | intracellular | 3.1.3.25 | Sphch_1187 or Sphch_2081 or MetaCyc_GJJA_3436_MONOMER or MetaCyc_GJJA_738_MONOMER or MetaCyc_GJJA_1209_MONOMER or MetaCyc_GJJA_2121_MONOMER | -
MNXR3542_i: 1D-myo-Inositol 1-phosphate phosphohydrolase | H2O + 1D-myo-inositol 1-phosphate(2-) <=> myo-inositol + phosphate | intracellular | 3.1.3.25 | Sphch_1187 or Sphch_2081 or MetaCyc_GJJA_3436_MONOMER or MetaCyc_GJJA_738_MONOMER or MetaCyc_GJJA_1209_MONOMER or MetaCyc_GJJA_2121_MONOMER | -
MNXR60386_i: 1D-myo-inositol-3-phosphate lyase (isomerizing) | beta-D-glucose 6-phosphate(2-) <=> 1D-myo-inositol 3-phosphate(2-) | intracellular | 5.5.1.4 | - | -
MNXR3607_i: 3-Oxopropanoate:NAD+ oxidoreductase (decarboxylating, CoA-acetylating) | CoA + 3-oxopropanoate + NAD(+) <=> NADH(2-) + CO(2) + acetyl-CoA(4-) | intracellular | 1.2.1.-, 1.2.1.18, 1.2.1.27 | Sphch_3374 | -
MNXR5704_i: 3-Oxopropanoate:NADP+ oxidoreductase (decarboxylating, CoA-acetylating) | CO(2) + acetyl-CoA(4-) + NADPH <=> CoA + 3-oxopropanoate + NADP(+) | intracellular | 1.2.1.-, 1.2.1.18 | Sphch_3374 | -

Genes: Sphch_1261, MetaCyc_GJJA_1287_MONOMER, Sphch_3374, Sphch_1187, Sphch_2081, MetaCyc_GJJA_3436_MONOMER, MetaCyc_GJJA_738_MONOMER, MetaCyc_GJJA_1209_MONOMER, MetaCyc_GJJA_2121_MONOMER